Cardiolipin Biosynthesis CL(10:0/12:0/i-14:0/20:0) (SMP0176820, PW178512)

Organism: Homo sapiens
Category: Metabolic

Description:
Cardiolipin (CL) is an important component of the inner mitochondrial membrane where it constitutes about 20% of the total lipid composition. It is essential for the optimal function of numerous enzymes that are involved in mitochondrial energy metabolism (Wikipedia). Cardiolipin biosynthesis occurs mainly in the mitochondria, but there also exists an alternative synthesis route for CDP-diacylglycerol that takes place in the endoplasmic reticulum. This second route may supplement this pathway. All membrane-localized enzymes are coloured dark green in the image. First, dihydroxyacetone phosphate (or glycerone phosphate) from glycolysis is used by the cytosolic enzyme glycerol-3-phosphate dehydrogenase [NAD(+)] to synthesize sn-glycerol 3-phosphate. Second, the mitochondrial outer membrane enzyme glycerol-3-phosphate acyltransferase esterifies an acyl-group to the sn-1 position of sn-glycerol 3-phosphate to form 1-acyl-sn-glycerol 3-phosphate (lysophosphatidic acid or LPA). Third, the enzyme 1-acyl-sn-glycerol-3-phosphate acyltransferase converts LPA into phosphatidic acid (PA or 1,2-diacyl-sn-glycerol 3-phosphate) by esterifying an acyl-group to the sn-2 position of the glycerol backbone. PA is then transferred to the inner mitochondrial membrane to continue cardiolipin synthesis. Fourth, magnesium-dependent phosphatidate cytidylyltransferase catalyzes the conversion of PA into CDP-diacylglycerol. Fifth, CDP-diacylglycerol--glycerol-3-phosphate 3-phosphatidyltransferase synthesizes phosphatidylglycerophosphate (PGP). Sixth, phosphatidylglycerophosphatase and protein-tyrosine phosphatase dephosphorylates PGP to form phosphatidylglycerol (PG). Last, cardiolipin synthase catalyzes the synthesis of cardiolipin by transferring a phosphatidyl group from a second CDP-diacylglycerol to PG. It requires a divalent metal cation cofactor.

Proteins:
Glycerol-3-phosphate dehydrogenase [NAD(+)], cytoplasmic (GPD1, P21695); 1-Acyl-sn-glycerol-3-phosphate acyltransferase epsilon (AGPAT5, Q9NUQ2); Phosphatidate cytidylyltransferase 2 (CDS2, O95674); CDP-diacylglycerol--glycerol-3-phosphate 3-phosphatidyltransferase, mitochondrial (PGS1, Q32NB8); Phosphatidylglycerophosphatase and protein-tyrosine phosphatase 1 (PTPMT1, Q8WUK0); Cardiolipin synthase (CRLS1, Q9UJA2); Glycerol-3-phosphate acyltransferase

Genes in the diagram:
GPAM

Metabolites:
CDP-DG(10:0/12:0); Coenzyme A; Cytidine monophosphate; Cytidine triphosphate; Decanoyl-CoA; Dihydroxyacetone phosphate; Glycerol 3-phosphate; Hydrogen Ion; Lauroyl-CoA; LysoPA(10:0/0:0); NAD; NADH; PA(10:0/12:0); PG(16:0/16:0); PGP(10:0/12:0); Phosphate; Pyrophosphate; Water

Reactions among these elements:
1. Dihydroxyacetone phosphate + NADH => Glycerol 3-phosphate + NAD; catalysed by Glycerol-3-phosphate dehydrogenase [NAD(+)], cytoplasmic (GPD1)
2. Decanoyl-CoA + Glycerol 3-phosphate => Coenzyme A + LysoPA(10:0/0:0); catalysed by Glycerol-3-phosphate acyltransferase (GPAM), glycerol-3-phosphate acyltransferase
3. LysoPA(10:0/0:0) + Lauroyl-CoA => Coenzyme A + PA(10:0/12:0); catalysed by 1-Acyl-sn-glycerol-3-phosphate acyltransferase epsilon

References:
PMID 16678169, PMID 21173190, PMID 22409430, PMID 18238778, PMID 16460752, PMID 24549054, PMID 7772607, PMID 14702039, PMID 17974005